One subsystem of EMBL GEMs Ruminococcus bicirculans 80 3, a genome-scale metabolic model of Ruminococcus bicirculans 80 3: 10 reactions and 6 genes.
The model file names no subsystems; reactions are grouped by the subsystem or pathway that their identifiers have in BiGG, VMH, KEGG or MetaCyc, so a group may be only a fragment of its pathway.

1. Dihydrofolate reductase
   7,8-Dihydrofolate + NADP+ <=> NADPH + Folate  (cytosol)

2. Formate-tetrahydrofolate ligase, EC 6.3.4.3
   ATP + Formate + 5,6,7,8-Tetrahydrofolate => 10-Formyltetrahydrofolate + ADP + Phosphate  (cytosol)
   Genes: WP_038670698.1

3. Methenyltetrahydrofolate cyclohydrolase, EC 3.5.4.9
   H2O + 5,10-Methenyltetrahydrofolate <=> 10-Formyltetrahydrofolate + H+  (cytosol)
   Genes: WP_038671710.1

4. Glycolaldehyde dehydrogenase, EC 1.2.1.21
   Glycolaldehyde + H2O + NAD+ => Glycolate + 2 H+ + NADH  (cytosol)
   Genes: WP_041337463.1

5. Methylenetetrahydrofolate dehydrogenase (NADP), EC 1.5.1.5
   5,10-Methylenetetrahydrofolate + NADP+ <=> 5,10-Methenyltetrahydrofolate + NADPH  (cytosol)
   Genes: WP_038671710.1

6. Tetrahydrofolate aminomethyltransferase, EC 2.1.2.10
   H2O + 5,10-Methenyltetrahydrofolate => 5-Formyltetrahydrofolate + H+  (cytosol)
   Genes: WP_022286707.1

7. 5 formethyltetrahydrofolate cyclo ligase, EC 6.3.3.2
   5-Formyltetrahydrofolate + ATP => ADP + 5,10-Methenyltetrahydrofolate + Phosphate  (cytosol)
   Genes: WP_038671996.1

8. 5,10-methylenetetrahydrofolate reductase (NADH), EC 1.5.1.20
   2 H+ + 5,10-Methylenetetrahydrofolate + NADH => 5-Methyltetrahydrofolate + NAD+  (cytosol)
   Genes: WP_022288686.1

9. 5,10-methylenetetrahydrofolate reductase (NADH), EC 1.5.1.20
   H+ + 5,10-Methylenetetrahydrofolate + NADH => 5-Methyltetrahydrofolate + NAD+  (cytosol)
   Genes: WP_022288686.1

10. 5 10 methylenetetrahydrofolatereductase  NADPH, EC 1.5.1.20
   2 H+ + 5,10-Methylenetetrahydrofolate + NADPH => 5-Methyltetrahydrofolate + NADP+  (cytosol)
   Genes: WP_022288686.1

Subsystem: Folate Metabolism